One subsystem of Male whole body metabolic reconstruction, Harvetta. (Digital-Metabolic-Twin-Centre/gpuGEM), a genome-scale metabolic model of Homo sapiens: 935 reactions and 111 genes (part 1 of 5).

1. Lactosylceramide 4-Alpha-Galactosyltransferase
   Galactosyl Glucosyl Ceramide + Uridine diphosphategalactose → Hydrogen Ion + Trihexosylceramide (d18:1/12:0) + Uridine 5'-diphosphate  (cytosol)
   Genes: A4GALT

2. 3-Dehydrosphinganine Reductase, EC 1.1.1.102
   Hydrogen Ion + NADPH + 3-Dehydrosphinganine → NADP + Sphinganine  (cytosol)
   Genes: KDSR

3. Dihydrosphingosine N-Acyltransferase
   Sphinganine + R Total Coenzyme A → Hydrogen Ion + CoA + Dihydroceramide  (cytosol)

4. Dihydroceramide Desaturase
   Dihydroceramide + FAD → N-Acylsphingosine + FADH  (cytosol)
   Genes: DEGS1 or DEGS1 or DEGS2

5. Sphingomyelin Synthase (Homo Sapiens)
   Phosphatidylcholine + N-Acylsphingosine → Diglyceride + Sphingomyelin  (cytosol)
   Genes: SGMS1

6. Sphingomyelin Phosphodiesterase, EC 3.1.4.12
   H2O + Sphingomyelin → Hydrogen Ion + N-Acylsphingosine + Phosphorylcholine  (cytosol)
   Genes: SMPD3 or SMPD2 or SMPD4 or SMPD1 or ENPP7

7. S-Adenosyl-L-Methionine:Phosphodimethylethanolamine N-Methyltransferase, EC 2.1.1.103
   S-Adenosylmethionine + Phosphodimethylethanolamine ⇌ S-Adenosylhomocysteine + Phosphorylcholine  (cytosol)

8. S-Adenosyl-L-Methionine:Methylethanolamine Phosphate N-Methyltransferase, EC 2.1.1.103
   S-Adenosylmethionine + N-Methylethanolaminium Phosphate ⇌ 2 Hydrogen Ion + S-Adenosylhomocysteine + Phosphodimethylethanolamine  (cytosol)

9. Serine C-Palmitoyltransferase, EC 2.3.1.50
   Hydrogen Ion + L-Serine + Palmityl-CoA → CO2 + 3-Dehydrosphinganine + CoA  (cytosol)
   Genes: SPTLC1 and SPTLC2 and SPTLC3

10. Hexadecanal:NADP+ Delta2-Oxidoreductase
   Hydrogen Ion + NADPH + Hexadecenal → NADP + Palmitaldehyde  (cytosol)

11. Ceramide Diffusion
   N-Acylsphingosine [extracellular space] ⇌ N-Acylsphingosine [cytosol]

12. Ceramide Diffusion (Colon)
   N-Acylsphingosine [luC] ⇌ N-Acylsphingosine [cytosol]

13. Ceramide Diffusion (Colon)
   N-Acylsphingosine [bpC] ⇌ N-Acylsphingosine [cytosol]

14. Arylsulfatase A
   H2O + Sulfatide Galactocerebroside → Hydrogen Ion + Galactosylceramide (d18:1/16:0) + Sulfate  (compartment l)
   Genes: ARSA

15. Galactocerebrosidase
   H2O + Galactosylceramide (d18:1/16:0) → N-Acylsphingosine + D-Galactose  (compartment l)
   Genes: GALC

16. N-Acylsphingosine Amidohydrolase
   H2O + N-Acylsphingosine → R Total + Sphingosine  (compartment l)
   Genes: ASAH1 or ASAH1

17. "N-Acetylgalactosaminidase, Beta-"
   Hydrogen Ion + Beta GalNAc globoside (homo sapiens) + Uridine 5'-diphosphate → Tetrahexosylceramide (d18:1/12:0) + Uridine diphosphate-N-acetylgalactosamine  (compartment l)

18. "UDP-GlcNac:Betagal Beta-1, 3-N-Acetylglucosaminyltransferase 3, Golgi Apparatus"
   Uridine diphosphategalactose + D-Glucosyl-N-Acylsphingosine → Hydrogen Ion + Galactosyl Glucosyl Ceramide + Uridine 5'-diphosphate  (Golgi apparatus)
   Genes: B3GNT3

19. Lactosylceramide 4-Alpha-Galactosyltransferase
   Galactosyl Glucosyl Ceramide + Uridine diphosphategalactose → Hydrogen Ion + Trihexosylceramide (d18:1/12:0) + Uridine 5'-diphosphate  (Golgi apparatus)
   Genes: A4GALT

20. "Beta-1, 3-Galactosyltransferase 3"
   Trihexosylceramide (d18:1/12:0) + Uridine diphosphate-N-acetylgalactosamine → Hydrogen Ion + Uridine 5'-diphosphate + Tetrahexosylceramide (d18:1/12:0)  (Golgi apparatus)
   Genes: B3GALNT1 or B3GALNT1 or B3GALNT1 or B3GALNT1

21. "Beta-1, 3-Galactosyltransferase 5"
   Uridine diphosphategalactose + Tetrahexosylceramide (d18:1/12:0) → Hydrogen Ion + Uridine 5'-diphosphate + Galactosylgloboside  (Golgi apparatus)
   Genes: B3GALT5 or B3GALT5 or B3GALT5 or B3GALT5 or B3GALT5

22. "UDP-GlcNac:Betagal Beta-1, 3-N-Acetylglucosaminyltransferase 3, Golgi Apparatus"
   Uridine diphosphate-N-acetylglucosamine + Galactosylgloboside → Hydrogen Ion + Uridine 5'-diphosphate + GlcNac-Gal Globoside  (Golgi apparatus)
   Genes: B3GNT3

23. "UDP-GlcNac:Betagal Beta-1, 3-N-Acetylglucosaminyltransferase 3, Golgi Apparatus"
   Uridine diphosphategalactose + GlcNac-Gal Globoside → Hydrogen Ion + Uridine 5'-diphosphate + Gal-GlcNac-Gal Globoside  (Golgi apparatus)
   Genes: B3GNT3

24. "UDP-GlcNac:Betagal Beta-1, 3-N-Acetylglucosaminyltransferase 3, Golgi Apparatus"
   N-Acetylgalactosamine + Tetrahexosylceramide (d18:1/12:0) → Beta GalNAc globoside (homo sapiens) + H2O  (Golgi apparatus)
   Genes: B3GNT3

25. "UDP-GlcNac:Betagal Beta-1, 3-N-Acetylglucosaminyltransferase 3, Golgi Apparatus"
   Uridine diphosphategalactose + Trihexosylceramide (d18:1/12:0) → Hydrogen Ion + Uridine 5'-diphosphate + Gal-Gal-Gal-Glc-Cer  (Golgi apparatus)
   Genes: B3GNT3

26. "UDP-GlcNac:Betagal Beta-1, 3-N-Acetylglucosaminyltransferase 3, Golgi Apparatus"
   Uridine diphosphategalactose + Gal-Gal-Gal-Glc-Cer → Hydrogen Ion + Uridine 5'-diphosphate + Gal-Gal-Gal-Gal-Glc-Cer  (Golgi apparatus)
   Genes: B3GNT3

27. "UDP-GlcNac:Betagal Beta-1, 3-N-Acetylglucosaminyltransferase 3, Golgi Apparatus"
   Uridine diphosphategalactose + Gal-Gal-Gal-Gal-Glc-Cer → Hydrogen Ion + Uridine 5'-diphosphate + Gal-Gal-Gal-Gal-Gal-Glc-Cer  (Golgi apparatus)
   Genes: B3GNT3

28. "Beta-1, 4 N-Acetylgalactosaminyltransferase"
   Galactosyl Glucosyl Ceramide + Uridine diphosphate-N-acetylgalactosamine → Hydrogen Ion + Uridine 5'-diphosphate + Ganglioside GA2 (d18:1/12:0)  (Golgi apparatus)
   Genes: B4GALNT1

29. "Beta-1, 3-Galactosyltransferase 4"
   Uridine diphosphategalactose + Ganglioside GA2 (d18:1/12:0) → Hydrogen Ion + Uridine 5'-diphosphate + Ganglioside GA1 (d18:1/12:0)  (Golgi apparatus)
   Genes: B3GALT4

30. "CMP-N-Acetylneuraminate-Beta-Galactosamide-Alpha-2, 3-Sialyltransferase, Golgi Apparatus"
   Ganglioside GA1 (d18:1/12:0) + Cytidine monophosphate N-acetylneuraminic acid → Hydrogen Ion + Cytidine monophosphate + Gm1B  (Golgi apparatus)
   Genes: ST3GAL2

31. "Alpha-N-Acetylgalactosaminide Alpha-2, 6-Sialyltransferase 3"
   Cytidine monophosphate N-acetylneuraminic acid + Gm1B → Hydrogen Ion + Cytidine monophosphate + N-Acetylneuraminosyl-D-Galactosyl-N-Acetyl-D-Galactosaminyl-(N-Acetylneuraminosyl)-D-Galactosyl-D-Glucosylceramide Dianion  (Golgi apparatus)
   Genes: ST6GALNAC3 or ST6GALNAC6 or ST6GALNAC5

32. "Alpha-N-Acetylgalactosaminide Alpha-2, 6-Sialyltransferase 2"
   Ganglioside GA2 (d18:1/12:0) + Cytidine monophosphate N-acetylneuraminic acid → Hydrogen Ion + Gm2Alpha + Cytidine monophosphate  (Golgi apparatus)
   Genes: ST6GALNAC2

33. "UDP-GlcNac:Betagal Beta-1, 3-N-Acetylglucosaminyltransferase 3, Golgi Apparatus"
   Uridine diphosphategalactose + Gm2Alpha → Hydrogen Ion + Uridine 5'-diphosphate + Gm1Alpha  (Golgi apparatus)
   Genes: B3GNT3

34. "Alpha-N-Acetylgalactosaminide Alpha-2, 6-Sialyltransferase 2"
   Gm1Alpha + Cytidine monophosphate N-acetylneuraminic acid → Hydrogen Ion + Cytidine monophosphate + Gd1Beta  (Golgi apparatus)
   Genes: ST6GALNAC2

35. "Lactosylceramide Alpha-2, 3-Sialyltransferase, Golgi Apparatus"
   Galactosyl Glucosyl Ceramide + Cytidine monophosphate N-acetylneuraminic acid → Hydrogen Ion + Cytidine monophosphate + Ganglioside GM3 (d18:1/12:0)  (Golgi apparatus)
   Genes: ST3GAL5

36. "Beta-Galactoside Alpha-2, 3-Sialyltransferase"
   Cytidine monophosphate N-acetylneuraminic acid + Ganglioside GM3 (d18:1/12:0) → Hydrogen Ion + Cytidine monophosphate + Ganglioside GD3 (d18:1/12:0)  (Golgi apparatus)
   Genes: ST8SIA1

37. "Beta-1, 4 N-Acetylgalactosaminyltransferase"
   Uridine diphosphate-N-acetylgalactosamine + Ganglioside GD3 (d18:1/12:0) → Hydrogen Ion + Uridine 5'-diphosphate + GalNac-Beta1->4(Neuac-Alpha2->8Neuac2->3)Gal-Beta1->4Glc-Beta1->1'Cer  (Golgi apparatus)
   Genes: B4GALNT1

38. "Beta-1, 3-Galactosyltransferase 4"
   Uridine diphosphategalactose + GalNac-Beta1->4(Neuac-Alpha2->8Neuac2->3)Gal-Beta1->4Glc-Beta1->1'Cer → Hydrogen Ion + Uridine 5'-diphosphate + Gd1B  (Golgi apparatus)
   Genes: B3GALT4

39. "CMP-N-Acetylneuraminate-Beta-Galactosamide-Alpha-2, 3-Sialyltransferase, Golgi Apparatus"
   Gd1B + Cytidine monophosphate N-acetylneuraminic acid → Hydrogen Ion + Cytidine monophosphate + Gt1B  (Golgi apparatus)
   Genes: ST3GAL2

40. "Sialytransferase 7 ( (Alpha-N-Acetylneuraminyl 2, 3-Betagalactosyl-1, 3)-N-Acetyl Galactosaminide Alpha-2, 6-Sialytransferase) F"
   Cytidine monophosphate N-acetylneuraminic acid + Gt1B → Hydrogen Ion + Cytidine monophosphate + Gq1Balpha  (Golgi apparatus)
   Genes: ST6GALNAC6

41. Ganglioside O-Acetylation
   Acetyl-CoA + Ganglioside GD3 (d18:1/12:0) → CoA + 9-O-Acetylated Gd3  (Golgi apparatus)
   Genes: SLC33A1

42. "Beta-Galactoside Alpha-2, 3-Sialyltransferase"
   Cytidine monophosphate N-acetylneuraminic acid + Ganglioside GD3 (d18:1/12:0) → Hydrogen Ion + Cytidine monophosphate + Gt3  (Golgi apparatus)
   Genes: ST8SIA5

43. Ganglioside O-Acetylation
   Acetyl-CoA + Gt3 → CoA + 9-O-Acetylated Gt3  (Golgi apparatus)
   Genes: SLC33A1

44. Galactosylceramide Sulfotransferase
   Phosphoadenosine phosphosulfate + Galactosylceramide (d18:1/16:0) → Hydrogen Ion + "Adenosine 3',5'-diphosphate" + Sulfatide Galactocerebroside  (Golgi apparatus)
   Genes: GAL3ST1

45. Ganglioside O-Acetylation
   Acetyl-CoA + Ganglioside GD3 (d18:1/12:0) → CoA + 9-O-Acetylated Gd3  (cytosol)
   Genes: SLC33A1

46. "Sphingoid Base-Phosphate Phosphatase (Sphinganine 1-Phosphatase), Endoplasmic Reticulum", EC 3.1.3.-, 3.1.3.4
   H2O + Sphinganine 1-phosphate → Phosphate + Sphinganine  (endoplasmic reticulum)
   Genes: SGPP1

47. "Sphingoid Base-Phosphate Phosphatase (Sphinganine 1-Phosphatase), Endoplasmic Reticulum", EC 3.1.3.4
   H2O + Sphingosine 1-phosphate → Phosphate + Sphingosine  (endoplasmic reticulum)
   Genes: SGPP1

48. Sphingosine-1-Phosphate Lyase
   H2O + Sphingosine 1-phosphate → Hydrogen Ion + O-Phosphoethanolamine + Palmitic acid  (endoplasmic reticulum)
   Genes: SGPL1

49. "Sphingomyelin Phosphodiesterase 3, Neutral Membrane (Neutral Sphingomyelinase Ii)"
   H2O + Sphingomyelin → Hydrogen Ion + N-Acylsphingosine + Phosphorylcholine  (compartment l)
   Genes: SMPD3 or SMPD3 or SMPD1

50. Sphingomyelinase
   H2O + LysoSM(d18:1) → Hydrogen Ion + Phosphorylcholine + Sphingosine  (cytosol)
   Genes: SMPD2

51. Sphingosine Kinase 2, EC 2.7.1.91
   ATP + Sphingosine → Hydrogen Ion + ADP + Sphingosine 1-phosphate  (cytosol)
   Genes: SPHK2 or SPHK1

52. Sphinganine-1-Phosphate Palmitaldehyde-Lyase Sphingolipid Metabolism
   Sphingosine 1-phosphate → O-Phosphoethanolamine + Hexadecenal  (cytosol)
   Genes: SGPL1

53. 3-Sn-Phosphatidate Phosphohydrolase Sphingolipid Metabolism, EC 3.1.3.4
   H2O + Sphinganine 1-phosphate → Phosphate + Sphinganine  (cytosol)
   Genes: PLPP1 or SGPP1 or PLPP2 or PLPP3 or SGPP2

54. Alkaline Ceramidase 1 (Acer1) Or Alkaline Ceramidase 3 (Acer3)
   H2O + N-Acylsphingosine → Sphingosine + R Total  (endoplasmic reticulum)
   Genes: ACER1 or ACER3

55. "Beta-Galactosidase, Lysosomal"
   H2O + Ganglioside Gm1 → D-Galactose + Ganglioside GM2 (d18:1/12:0)  (compartment l)
   Genes: (CTSA) and (GLB1) and (GALNS) and (NEU1) and (PSAP) or (CTSA) and (GLB1) and (GALNS) and (NEU1) and (GM2A) or (CTSA) and (GLB1) and (PSAP) or (CTSA) and (GLB1) and (GM2A)

56. "Hexosaminidase A, Lysosomal"
   H2O + Ganglioside GM2 (d18:1/12:0) → N-Acetylgalactosamine + Ganglioside GM3 (d18:1/12:0)  (compartment l)
   Genes: HEXA and HEXB and GM2A

57. "Sialidase, Lysosomal (Neu1)"
   H2O + Ganglioside GM3 (d18:1/12:0) → N-Acetylneuraminic acid + Galactosyl Glucosyl Ceramide  (compartment l)
   Genes: GLB1 and NEU1 and CTSA and GALNS

58. Beta-Galactosidase
   H2O + Galactosyl Glucosyl Ceramide → D-Galactose + D-Glucosyl-N-Acylsphingosine  (compartment l)
   Genes: (CTSA and GLB1 and GALNS and NEU1) or (CTSA and GLB1)

59. Glucosylceramidase
   H2O + D-Glucosyl-N-Acylsphingosine → N-Acylsphingosine + D-Glucose  (compartment l)
   Genes: GBA1 or GBA1 or GBA1 or GBA1 or GBA1

60. "Beta-Galactosidase, Lysosomal"
   H2O + Ganglioside GA1 (d18:1/12:0) → D-Galactose + Ganglioside GA2 (d18:1/12:0)  (compartment l)
   Genes: (CTSA) and (GLB1) and (GALNS) and (NEU1) and (PSAP) or (CTSA) and (GLB1) and (GALNS) and (NEU1) and (GM2A) or (CTSA) and (GLB1) and (PSAP) or (CTSA) and (GLB1) and (GM2A)

61. Hexosaminidase A;Lysosomal Or Hexosaminidase B;Lysosomal
   H2O + Ganglioside GA2 (d18:1/12:0) → N-Acetylgalactosamine + Galactosyl Glucosyl Ceramide  (compartment l)
   Genes: (HEXA and HEXB and GM2A) or (HEXB and GM2A)

62. "Beta-Galactosidase, Lysosomal"
   H2O + Gd1B → D-Galactose + GalNac-Beta1->4(Neuac-Alpha2->8Neuac2->3)Gal-Beta1->4Glc-Beta1->1'Cer  (compartment l)
   Genes: GLB1

63. "Hexosaminidase A, Lysosomal"
   H2O + GalNac-Beta1->4(Neuac-Alpha2->8Neuac2->3)Gal-Beta1->4Glc-Beta1->1'Cer → N-Acetylgalactosamine + Ganglioside GD3 (d18:1/12:0)  (compartment l)
   Genes: HEXA and HEXB

64. "Beta-Glucosidase, Plasma Membrane (Gba2)"
   H2O + D-Glucosyl-N-Acylsphingosine → D-Glucose + N-Acylsphingosine  (extracellular space)
   Genes: GBA2

65. "Alpha-Galactosidase, Lysosomal"
   H2O + Trihexosylceramide (d18:1/12:0) → D-Galactose + Galactosyl Glucosyl Ceramide  (compartment l)
   Genes: GLA and PSAP

66. "Sialidase, Cytosol (Neu2)"
   H2O + N-Acetylneuraminosyl-D-Galactosyl-N-Acetyl-D-Galactosaminyl-(N-Acetylneuraminosyl)-D-Galactosyl-D-Glucosylceramide Dianion → N-Acetylneuraminic acid + Ganglioside Gm1  (cytosol)
   Genes: NEU2

67. "Sialidase, Cytosol (Neu2)"
   H2O + Ganglioside Gm1 → N-Acetylneuraminic acid + Ganglioside GA1 (d18:1/12:0)  (cytosol)
   Genes: NEU2

68. "Sialidase, Cytosol (Neu2)"
   H2O + Ganglioside GM2 (d18:1/12:0) → N-Acetylneuraminic acid + Ganglioside GA2 (d18:1/12:0)  (cytosol)
   Genes: NEU2

69. "Sialidase, Plasma Membrane (Neu3)"
   H2O + Gd1C → N-Acetylneuraminic acid + Gm1B  (extracellular space)

70. "Sialidase, Plasma Membrane (Neu3)"
   H2O + Gm1B → N-Acetylneuraminic acid + Ganglioside GA1 (d18:1/12:0)  (extracellular space)
   Genes: NEU3

71. "Sialidase, Plasma Membrane (Neu3)"
   H2O + Gq1B → N-Acetylneuraminic acid + Gt1B  (extracellular space)
   Genes: NEU3

72. "Sialidase, Plasma Membrane (Neu3)"
   H2O + Gt1B → N-Acetylneuraminic acid + Gd1B  (extracellular space)
   Genes: NEU3

73. "Sialidase, Plasma Membrane (Neu3)"
   H2O + Gd1B → N-Acetylneuraminic acid + Ganglioside Gm1  (extracellular space)
   Genes: NEU3

74. HMR_0765, EC 2.4.1.-
   D-Glucosyl-N-Acylsphingosine + Uridine diphosphategalactose → Hydrogen Ion + Uridine 5'-diphosphate + Galactosyl Glucosyl Ceramide  (endoplasmic reticulum)
   Genes: GLT8D1 or B4GALT7 or PIGV or PIGB or POMGNT1 or B4GALT1 or UGGT2 or GALNTL5 or GALNT7 or B4GALT2 or A4GNT or B4GALT6 or PIGZ or GLT8D2 or B4GALT4 or GCNT7 or STT3A or UGGT1 or B4GALNT3 or PIGM or OGT or GBGT1 or B3GNT7 or B4GALT5 or B4GALT3 or B3GALT2 or B3GALNT2 or POGLUT1 or STT3B or B4GALNT2 or MGAT5B or B3GNT2 or B3GALT1 or FUT9 or POFUT3 or QTGAL or B3GNT4 or B3GNT5 or B3GNT8 or B3GNT3 or FUT7 or B4GALNT4 or B3GALT5 or B3GLCT or ALG1L1P or FUT4 or POFUT4 or B3GNT6 or GLT6D1 or MGAT4D or GCNT2P1 or B3GNT9 or ALG1L2

75. Transport of Gal-Gal-Gal-Gal-Gal-Glc-Cer (Colon)
   Gal-Gal-Gal-Gal-Gal-Glc-Cer [cytosol] ⇌ Gal-Gal-Gal-Gal-Gal-Glc-Cer [bpC]

76. Lactosylceramide 4-Alpha-Galactosyltransferase
   Galactosyl Glucosyl Ceramide + Uridine diphosphategalactose → Hydrogen Ion + Trihexosylceramide (d18:1/12:0) + Uridine 5'-diphosphate  (cytosol)
   Genes: A4GALT

77. 3-Dehydrosphinganine Reductase, EC 1.1.1.102
   Hydrogen Ion + NADPH + 3-Dehydrosphinganine → NADP + Sphinganine  (cytosol)
   Genes: KDSR

78. Dihydrosphingosine N-Acyltransferase
   Sphinganine + R Total Coenzyme A → Hydrogen Ion + CoA + Dihydroceramide  (cytosol)

79. Dihydroceramide Desaturase
   NADP + Dihydroceramide → Hydrogen Ion + NADPH + N-Acylsphingosine  (cytosol)
   Genes: DEGS1 or DEGS1 or DEGS2

80. Ceramide Kinase
   ATP + N-Acylsphingosine → Hydrogen Ion + ADP + Ceramide 1-Phosphate  (cytosol)
   Genes: CERK or CERK

81. Serine C-Palmitoyltransferase, EC 2.3.1.50
   Hydrogen Ion + L-Serine + Palmityl-CoA → CO2 + 3-Dehydrosphinganine + CoA  (cytosol)
   Genes: SPTLC1 and SPTLC2 and SPTLC3

82. S-Adenosyl-L-Methionine:Methylethanolamine Phosphate N-Methyltransferase, EC 2.1.1.103
   S-Adenosylmethionine + N-Methylethanolaminium Phosphate ⇌ 2 Hydrogen Ion + S-Adenosylhomocysteine + Phosphodimethylethanolamine  (cytosol)

83. S-Adenosyl-L-Methionine:Phosphodimethylethanolamine N-Methyltransferase, EC 2.1.1.103
   S-Adenosylmethionine + Phosphodimethylethanolamine ⇌ S-Adenosylhomocysteine + Phosphorylcholine  (cytosol)

84. Hexadecanal:NADP+ Delta2-Oxidoreductase
   Hydrogen Ion + NADPH + Hexadecenal → NADP + Palmitaldehyde  (cytosol)

85. Sphingomyelin Synthase (Homo Sapiens)
   Phosphatidylcholine + N-Acylsphingosine → Diglyceride + Sphingomyelin  (cytosol)
   Genes: SGMS1

86. Sphingomyelin Deacylase
   H2O + Sphingomyelin → R Total + LysoSM(d18:1)  (cytosol)

87. Sphingomyelin Phosphodiesterase, EC 3.1.4.12
   H2O + Sphingomyelin → Hydrogen Ion + N-Acylsphingosine + Phosphorylcholine  (cytosol)
   Genes: SMPD3 or SMPD2 or SMPD4 or SMPD1 or ENPP7

88. Ceramide Diffusion
   N-Acylsphingosine [extracellular space] ⇌ N-Acylsphingosine [cytosol]

89. Ceramide Glucosyltransferase, EC 2.4.1.80
   N-Acylsphingosine + Uridine diphosphate glucose → Hydrogen Ion + Uridine 5'-diphosphate + D-Glucosyl-N-Acylsphingosine  (cytosol)
   Genes: UGCG

90. Glucosylceramidase
   H2O + D-Glucosyl-N-Acylsphingosine → D-Glucose + N-Acylsphingosine  (cytosol)
   Genes: GBA1 or GBA1 or GBA1 or GBA1 or GBA1

91. Ceramide Diffusion (Liver)
   N-Acylsphingosine [bpL] ⇌ N-Acylsphingosine [cytosol]

92. Sphingolipid Long Chain Base Kinase (Sphinganine), EC 2.7.1.91
   ATP + Sphinganine → Hydrogen Ion + ADP + Sphinganine 1-phosphate  (cytosol)
   Genes: SPHK2 or SPHK1

93. 3-Sn-Phosphatidate Phosphohydrolase Sphingolipid Metabolism, EC 3.1.3.4
   H2O + Sphinganine 1-phosphate → Phosphate + Sphinganine  (cytosol)
   Genes: PLPP1 or SGPP1 or PLPP2 or PLPP3 or SGPP2

94. Arylsulfatase A
   H2O + Sulfatide Galactocerebroside → Hydrogen Ion + Galactosylceramide (d18:1/16:0) + Sulfate  (compartment l)
   Genes: ARSA

95. Galactocerebrosidase
   H2O + Galactosylceramide (d18:1/16:0) → N-Acylsphingosine + D-Galactose  (compartment l)
   Genes: GALC

96. N-Acylsphingosine Amidohydrolase
   H2O + N-Acylsphingosine → R Total + Sphingosine  (compartment l)
   Genes: ASAH1 or ASAH1

97. "N-Acetylgalactosaminidase, Beta-"
   Hydrogen Ion + Beta GalNAc globoside (homo sapiens) + Uridine 5'-diphosphate → Tetrahexosylceramide (d18:1/12:0) + Uridine diphosphate-N-acetylgalactosamine  (compartment l)

98. "UDP-GlcNac:Betagal Beta-1, 3-N-Acetylglucosaminyltransferase 3, Golgi Apparatus"
   Uridine diphosphategalactose + D-Glucosyl-N-Acylsphingosine → Hydrogen Ion + Galactosyl Glucosyl Ceramide + Uridine 5'-diphosphate  (Golgi apparatus)
   Genes: B3GNT3

99. Lactosylceramide 4-Alpha-Galactosyltransferase
   Galactosyl Glucosyl Ceramide + Uridine diphosphategalactose → Hydrogen Ion + Trihexosylceramide (d18:1/12:0) + Uridine 5'-diphosphate  (Golgi apparatus)
   Genes: A4GALT

100. "Beta-1, 3-Galactosyltransferase 3"
   Trihexosylceramide (d18:1/12:0) + Uridine diphosphate-N-acetylgalactosamine → Hydrogen Ion + Uridine 5'-diphosphate + Tetrahexosylceramide (d18:1/12:0)  (Golgi apparatus)
   Genes: B3GALNT1 or B3GALNT1 or B3GALNT1 or B3GALNT1

101. "UDP-GlcNac:Betagal Beta-1, 3-N-Acetylglucosaminyltransferase 3, Golgi Apparatus"
   N-Acetylgalactosamine + Tetrahexosylceramide (d18:1/12:0) → Beta GalNAc globoside (homo sapiens) + H2O  (Golgi apparatus)
   Genes: B3GNT3

102. "Lactosylceramide Alpha-2, 3-Sialyltransferase, Golgi Apparatus"
   Galactosyl Glucosyl Ceramide + Cytidine monophosphate N-acetylneuraminic acid → Hydrogen Ion + Cytidine monophosphate + Ganglioside GM3 (d18:1/12:0)  (Golgi apparatus)
   Genes: ST3GAL5

103. "Beta-1, 4 N-Acetylgalactosaminyltransferase"
   Uridine diphosphate-N-acetylgalactosamine + Ganglioside GM3 (d18:1/12:0) → Hydrogen Ion + Uridine 5'-diphosphate + Ganglioside GM2 (d18:1/12:0)  (Golgi apparatus)
   Genes: B4GALNT1

104. "Beta-1, 3-Galactosyltransferase 4"
   Uridine diphosphategalactose + Ganglioside GM2 (d18:1/12:0) → Hydrogen Ion + Uridine 5'-diphosphate + Ganglioside Gm1  (Golgi apparatus)
   Genes: B3GALT4

105. "CMP-N-Acetylneuraminate-Beta-Galactosamide-Alpha-2, 3-Sialyltransferase, Golgi Apparatus"
   Ganglioside Gm1 + Cytidine monophosphate N-acetylneuraminic acid → Hydrogen Ion + Cytidine monophosphate + N-Acetylneuraminosyl-D-Galactosyl-N-Acetyl-D-Galactosaminyl-(N-Acetylneuraminosyl)-D-Galactosyl-D-Glucosylceramide Dianion  (Golgi apparatus)
   Genes: ST3GAL2

106. "Beta-Galactoside Alpha-2, 3-Sialyltransferase"
   Cytidine monophosphate N-acetylneuraminic acid + Ganglioside GM3 (d18:1/12:0) → Hydrogen Ion + Cytidine monophosphate + Ganglioside GD3 (d18:1/12:0)  (Golgi apparatus)
   Genes: ST8SIA1

107. "Beta-1, 4 N-Acetylgalactosaminyltransferase"
   Uridine diphosphate-N-acetylgalactosamine + Ganglioside GD3 (d18:1/12:0) → Hydrogen Ion + Uridine 5'-diphosphate + GalNac-Beta1->4(Neuac-Alpha2->8Neuac2->3)Gal-Beta1->4Glc-Beta1->1'Cer  (Golgi apparatus)
   Genes: B4GALNT1

108. "Beta-1, 3-Galactosyltransferase 4"
   Uridine diphosphategalactose + GalNac-Beta1->4(Neuac-Alpha2->8Neuac2->3)Gal-Beta1->4Glc-Beta1->1'Cer → Hydrogen Ion + Uridine 5'-diphosphate + Gd1B  (Golgi apparatus)
   Genes: B3GALT4

109. "CMP-N-Acetylneuraminate-Beta-Galactosamide-Alpha-2, 3-Sialyltransferase, Golgi Apparatus"
   Gd1B + Cytidine monophosphate N-acetylneuraminic acid → Hydrogen Ion + Cytidine monophosphate + Gt1B  (Golgi apparatus)
   Genes: ST3GAL2

110. "Beta-Galactoside Alpha-2, 3-Sialyltransferase"
   Cytidine monophosphate N-acetylneuraminic acid + Gt1B → Hydrogen Ion + Cytidine monophosphate + Gq1B  (Golgi apparatus)
   Genes: ST8SIA5

111. Ganglioside O-Acetylation
   Acetyl-CoA + Ganglioside GD3 (d18:1/12:0) → CoA + 9-O-Acetylated Gd3  (Golgi apparatus)
   Genes: SLC33A1

112. Galactosylceramide Sulfotransferase
   Phosphoadenosine phosphosulfate + Galactosylceramide (d18:1/16:0) → Hydrogen Ion + "Adenosine 3',5'-diphosphate" + Sulfatide Galactocerebroside  (Golgi apparatus)
   Genes: GAL3ST1

113. Sphingosine Kinase 2, EC 2.7.1.91
   ATP + Sphingosine → Hydrogen Ion + ADP + Sphingosine 1-phosphate  (cytosol)
   Genes: SPHK2 or SPHK1

114. Sphinganine-1-Phosphate Palmitaldehyde-Lyase Sphingolipid Metabolism
   Sphingosine 1-phosphate → O-Phosphoethanolamine + Hexadecenal  (cytosol)
   Genes: SGPL1

115. Ceramide Glucosyltransferase
   N-Acylsphingosine + Uridine diphosphate glucose → Hydrogen Ion + D-Glucosyl-N-Acylsphingosine + Uridine 5'-diphosphate  (endoplasmic reticulum)
   Genes: UGCG

116. HMR_0765, EC 2.4.1.-
   D-Glucosyl-N-Acylsphingosine + Uridine diphosphategalactose → Hydrogen Ion + Uridine 5'-diphosphate + Galactosyl Glucosyl Ceramide  (endoplasmic reticulum)
   Genes: GLT8D1 or B4GALT7 or PIGV or PIGB or POMGNT1 or B4GALT1 or UGGT2 or GALNTL5 or GALNT7 or B4GALT2 or A4GNT or B4GALT6 or PIGZ or GLT8D2 or B4GALT4 or GCNT7 or STT3A or UGGT1 or B4GALNT3 or PIGM or OGT or GBGT1 or B3GNT7 or B4GALT5 or B4GALT3 or B3GALT2 or B3GALNT2 or POGLUT1 or STT3B or B4GALNT2 or MGAT5B or B3GNT2 or B3GALT1 or FUT9 or POFUT3 or QTGAL or B3GNT4 or B3GNT5 or B3GNT8 or B3GNT3 or FUT7 or B4GALNT4 or B3GALT5 or B3GLCT or ALG1L1P or FUT4 or POFUT4 or B3GNT6 or GLT6D1 or MGAT4D or GCNT2P1 or B3GNT9 or ALG1L2

117. Alkaline Ceramidase 1 (Acer1) Or Alkaline Ceramidase 3 (Acer3)
   H2O + N-Acylsphingosine → Sphingosine + R Total  (endoplasmic reticulum)
   Genes: ACER1 or ACER3

118. "Beta-Galactosidase, Lysosomal"
   H2O + Ganglioside Gm1 → D-Galactose + Ganglioside GM2 (d18:1/12:0)  (compartment l)
   Genes: (CTSA) and (GLB1) and (GALNS) and (NEU1) and (PSAP) or (CTSA) and (GLB1) and (GALNS) and (NEU1) and (GM2A) or (CTSA) and (GLB1) and (PSAP) or (CTSA) and (GLB1) and (GM2A)

119. "Hexosaminidase A, Lysosomal"
   H2O + Ganglioside GM2 (d18:1/12:0) → N-Acetylgalactosamine + Ganglioside GM3 (d18:1/12:0)  (compartment l)
   Genes: HEXA and HEXB and GM2A

120. "Sialidase, Lysosomal (Neu1)"
   H2O + Ganglioside GM3 (d18:1/12:0) → N-Acetylneuraminic acid + Galactosyl Glucosyl Ceramide  (compartment l)
   Genes: GLB1 and NEU1 and CTSA and GALNS

121. "Beta-Glucosidase, Plasma Membrane (Gba2)"
   H2O + D-Glucosyl-N-Acylsphingosine → D-Glucose + N-Acylsphingosine  (extracellular space)
   Genes: GBA2

122. "Alpha-Galactosidase, Lysosomal"
   H2O + Trihexosylceramide (d18:1/12:0) → D-Galactose + Galactosyl Glucosyl Ceramide  (compartment l)
   Genes: GLA and PSAP

123. "Sialidase, Cytosol (Neu2)"
   H2O + N-Acetylneuraminosyl-D-Galactosyl-N-Acetyl-D-Galactosaminyl-(N-Acetylneuraminosyl)-D-Galactosyl-D-Glucosylceramide Dianion → N-Acetylneuraminic acid + Ganglioside Gm1  (cytosol)
   Genes: NEU2

124. "Sialidase, Cytosol (Neu2)"
   H2O + Ganglioside Gm1 → N-Acetylneuraminic acid + Ganglioside GA1 (d18:1/12:0)  (cytosol)
   Genes: NEU2

125. Transport of Gal-Gal-Gal-Gal-Gal-Glc-Cer (Liver)
   Gal-Gal-Gal-Gal-Gal-Glc-Cer [cytosol] ⇌ Gal-Gal-Gal-Gal-Gal-Glc-Cer [bpL]

126. Sphingomyelin Synthase 2 (Liver)
   N-Acylsphingosine + Phosphatidylcholine → Diglyceride + Sphingomyelin  (bpL)
   Genes: SGMS2

127. Lactosylceramide 4-Alpha-Galactosyltransferase
   Galactosyl Glucosyl Ceramide + Uridine diphosphategalactose → Hydrogen Ion + Trihexosylceramide (d18:1/12:0) + Uridine 5'-diphosphate  (Golgi apparatus)
   Genes: A4GALT

128. "Beta-1, 3-Galactosyltransferase 3"
   Trihexosylceramide (d18:1/12:0) + Uridine diphosphate-N-acetylgalactosamine → Hydrogen Ion + Uridine 5'-diphosphate + Tetrahexosylceramide (d18:1/12:0)  (Golgi apparatus)
   Genes: B3GALNT1 or B3GALNT1 or B3GALNT1 or B3GALNT1

129. "UDP-GlcNac:Betagal Beta-1, 3-N-Acetylglucosaminyltransferase 3, Golgi Apparatus"
   N-Acetylgalactosamine + Tetrahexosylceramide (d18:1/12:0) → Beta GalNAc globoside (homo sapiens) + H2O  (Golgi apparatus)
   Genes: B3GNT3

130. Arylsulfatase A
   H2O + Sulfatide Galactocerebroside → Hydrogen Ion + Galactosylceramide (d18:1/16:0) + Sulfate  (compartment l)
   Genes: ARSA

131. Galactocerebrosidase
   H2O + Galactosylceramide (d18:1/16:0) → N-Acylsphingosine + D-Galactose  (compartment l)
   Genes: GALC

132. N-Acylsphingosine Amidohydrolase
   H2O + N-Acylsphingosine → R Total + Sphingosine  (compartment l)
   Genes: ASAH1 or ASAH1

133. "N-Acetylgalactosaminidase, Beta-"
   Hydrogen Ion + Beta GalNAc globoside (homo sapiens) + Uridine 5'-diphosphate → Tetrahexosylceramide (d18:1/12:0) + Uridine diphosphate-N-acetylgalactosamine  (compartment l)

134. Galactosylceramide Sulfotransferase
   Phosphoadenosine phosphosulfate + Galactosylceramide (d18:1/16:0) → Hydrogen Ion + "Adenosine 3',5'-diphosphate" + Sulfatide Galactocerebroside  (Golgi apparatus)
   Genes: GAL3ST1

135. Sphingosine Kinase 2, EC 2.7.1.91
   ATP + Sphingosine → Hydrogen Ion + ADP + Sphingosine 1-phosphate  (cytosol)
   Genes: SPHK2 or SPHK1

136. 3-Dehydrosphinganine Reductase, EC 1.1.1.102
   Hydrogen Ion + NADPH + 3-Dehydrosphinganine → NADP + Sphinganine  (cytosol)
   Genes: KDSR

137. Dihydrosphingosine N-Acyltransferase
   Sphinganine + R Total Coenzyme A → Hydrogen Ion + CoA + Dihydroceramide  (cytosol)

138. Serine C-Palmitoyltransferase, EC 2.3.1.50
   Hydrogen Ion + L-Serine + Palmityl-CoA → CO2 + 3-Dehydrosphinganine + CoA  (cytosol)
   Genes: SPTLC1 and SPTLC2 and SPTLC3

139. S-Adenosyl-L-Methionine:Methylethanolamine Phosphate N-Methyltransferase, EC 2.1.1.103
   S-Adenosylmethionine + N-Methylethanolaminium Phosphate ⇌ 2 Hydrogen Ion + S-Adenosylhomocysteine + Phosphodimethylethanolamine  (cytosol)

140. S-Adenosyl-L-Methionine:Phosphodimethylethanolamine N-Methyltransferase, EC 2.1.1.103
   S-Adenosylmethionine + Phosphodimethylethanolamine ⇌ S-Adenosylhomocysteine + Phosphorylcholine  (cytosol)

141. Hexadecanal:NADP+ Delta2-Oxidoreductase
   Hydrogen Ion + NADPH + Hexadecenal → NADP + Palmitaldehyde  (cytosol)

142. Sphingolipid Long Chain Base Kinase (Sphinganine), EC 2.7.1.91
   ATP + Sphinganine → Hydrogen Ion + ADP + Sphinganine 1-phosphate  (cytosol)
   Genes: SPHK2 or SPHK1

143. 3-Sn-Phosphatidate Phosphohydrolase Sphingolipid Metabolism, EC 3.1.3.4
   H2O + Sphinganine 1-phosphate → Phosphate + Sphinganine  (cytosol)
   Genes: PLPP1 or SGPP1 or PLPP2 or PLPP3 or SGPP2

144. Sphinganine-1-Phosphate Palmitaldehyde-Lyase Sphingolipid Metabolism
   Sphingosine 1-phosphate → O-Phosphoethanolamine + Hexadecenal  (cytosol)
   Genes: SGPL1

145. Alkaline Ceramidase 1 (Acer1) Or Alkaline Ceramidase 3 (Acer3)
   H2O + N-Acylsphingosine → Sphingosine + R Total  (endoplasmic reticulum)
   Genes: ACER1 or ACER3

146. "Beta-Galactosidase, Lysosomal"
   H2O + Ganglioside Gm1 → D-Galactose + Ganglioside GM2 (d18:1/12:0)  (compartment l)
   Genes: (CTSA) and (GLB1) and (GALNS) and (NEU1) and (PSAP) or (CTSA) and (GLB1) and (GALNS) and (NEU1) and (GM2A) or (CTSA) and (GLB1) and (PSAP) or (CTSA) and (GLB1) and (GM2A)

147. "Hexosaminidase A, Lysosomal"
   H2O + Ganglioside GM2 (d18:1/12:0) → N-Acetylgalactosamine + Ganglioside GM3 (d18:1/12:0)  (compartment l)
   Genes: HEXA and HEXB and GM2A

148. "Sialidase, Lysosomal (Neu1)"
   H2O + Ganglioside GM3 (d18:1/12:0) → N-Acetylneuraminic acid + Galactosyl Glucosyl Ceramide  (compartment l)
   Genes: GLB1 and NEU1 and CTSA and GALNS

149. "Beta-Galactosidase, Lysosomal"
   H2O + Ganglioside GA1 (d18:1/12:0) → D-Galactose + Ganglioside GA2 (d18:1/12:0)  (compartment l)
   Genes: (CTSA) and (GLB1) and (GALNS) and (NEU1) and (PSAP) or (CTSA) and (GLB1) and (GALNS) and (NEU1) and (GM2A) or (CTSA) and (GLB1) and (PSAP) or (CTSA) and (GLB1) and (GM2A)

150. Hexosaminidase A;Lysosomal Or Hexosaminidase B;Lysosomal
   H2O + Ganglioside GA2 (d18:1/12:0) → N-Acetylgalactosamine + Galactosyl Glucosyl Ceramide  (compartment l)
   Genes: (HEXA and HEXB and GM2A) or (HEXB and GM2A)

151. "Beta-Glucosidase, Plasma Membrane (Gba2)"
   H2O + D-Glucosyl-N-Acylsphingosine → D-Glucose + N-Acylsphingosine  (extracellular space)
   Genes: GBA2

152. Ceramide Diffusion
   N-Acylsphingosine [extracellular space] ⇌ N-Acylsphingosine [cytosol]

153. Sphingomyelin Synthase (Homo Sapiens)
   Phosphatidylcholine + N-Acylsphingosine → Diglyceride + Sphingomyelin  (cytosol)
   Genes: SGMS1

154. Sphingomyelin Phosphodiesterase, EC 3.1.4.12
   H2O + Sphingomyelin → Hydrogen Ion + N-Acylsphingosine + Phosphorylcholine  (cytosol)
   Genes: SMPD3 or SMPD2 or SMPD4 or SMPD1 or ENPP7

155. Ceramide Glucosyltransferase, EC 2.4.1.80
   N-Acylsphingosine + Uridine diphosphate glucose → Hydrogen Ion + Uridine 5'-diphosphate + D-Glucosyl-N-Acylsphingosine  (cytosol)
   Genes: UGCG

156. Glucosylceramidase
   H2O + D-Glucosyl-N-Acylsphingosine → D-Glucose + N-Acylsphingosine  (cytosol)
   Genes: GBA1 or GBA1 or GBA1 or GBA1 or GBA1

157. Sphingomyelin Synthase 2
   N-Acylsphingosine + Phosphatidylcholine → Diglyceride + Sphingomyelin  (extracellular space)
   Genes: SGMS2

158. "Sialidase, Plasma Membrane (Neu3)"
   H2O + Gd1C → N-Acetylneuraminic acid + Gm1B  (extracellular space)

159. "Sialidase, Plasma Membrane (Neu3)"
   H2O + Gm1B → N-Acetylneuraminic acid + Ganglioside GA1 (d18:1/12:0)  (extracellular space)
   Genes: NEU3

160. Sphingomyelin Synthase 1 Or Sphingomyelin Synthase 2
   N-Acylsphingosine + Phosphatidylcholine → Sphingomyelin + Diglyceride  (Golgi apparatus)
   Genes: SGMS2 or SGMS1

161. HMR_0765, EC 2.4.1.-
   D-Glucosyl-N-Acylsphingosine + Uridine diphosphategalactose → Hydrogen Ion + Uridine 5'-diphosphate + Galactosyl Glucosyl Ceramide  (endoplasmic reticulum)
   Genes: GLT8D1 or B4GALT7 or PIGV or PIGB or POMGNT1 or B4GALT1 or UGGT2 or GALNTL5 or GALNT7 or B4GALT2 or A4GNT or B4GALT6 or PIGZ or GLT8D2 or B4GALT4 or GCNT7 or STT3A or UGGT1 or B4GALNT3 or PIGM or OGT or GBGT1 or B3GNT7 or B4GALT5 or B4GALT3 or B3GALT2 or B3GALNT2 or POGLUT1 or STT3B or B4GALNT2 or MGAT5B or B3GNT2 or B3GALT1 or FUT9 or POFUT3 or QTGAL or B3GNT4 or B3GNT5 or B3GNT8 or B3GNT3 or FUT7 or B4GALNT4 or B3GALT5 or B3GLCT or ALG1L1P or FUT4 or POFUT4 or B3GNT6 or GLT6D1 or MGAT4D or GCNT2P1 or B3GNT9 or ALG1L2

162. Beta-Glucosidase, Plasma Membrane (Gba2) (Gall)
   H2O + D-Glucosyl-N-Acylsphingosine → D-Glucose + N-Acylsphingosine  (bpG)
   Genes: GBA2

163. Sphingomyelin Synthase 2 (Gall)
   N-Acylsphingosine + Phosphatidylcholine → Diglyceride + Sphingomyelin  (bpG)
   Genes: SGMS2

164. Arylsulfatase A
   H2O + Sulfatide Galactocerebroside → Hydrogen Ion + Galactosylceramide (d18:1/16:0) + Sulfate  (compartment l)
   Genes: ARSA

165. Galactocerebrosidase
   H2O + Galactosylceramide (d18:1/16:0) → N-Acylsphingosine + D-Galactose  (compartment l)
   Genes: GALC

166. N-Acylsphingosine Amidohydrolase
   H2O + N-Acylsphingosine → R Total + Sphingosine  (compartment l)
   Genes: ASAH1 or ASAH1

167. "N-Acetylgalactosaminidase, Beta-"
   Hydrogen Ion + Beta GalNAc globoside (homo sapiens) + Uridine 5'-diphosphate → Tetrahexosylceramide (d18:1/12:0) + Uridine diphosphate-N-acetylgalactosamine  (compartment l)

168. "N-Acetylgalactosaminidase, Alpha-"
   Hydrogen Ion + Uridine 5'-diphosphate + Alpha-GalNac-Globoside → Tetrahexosylceramide (d18:1/12:0) + Uridine diphosphate-N-acetylgalactosamine  (compartment l)
   Genes: NAGA

169. Galactosylceramide Sulfotransferase
   Phosphoadenosine phosphosulfate + Galactosylceramide (d18:1/16:0) → Hydrogen Ion + "Adenosine 3',5'-diphosphate" + Sulfatide Galactocerebroside  (Golgi apparatus)
   Genes: GAL3ST1

170. Sphingosine Kinase 2, EC 2.7.1.91
   ATP + Sphingosine → Hydrogen Ion + ADP + Sphingosine 1-phosphate  (cytosol)
   Genes: SPHK2 or SPHK1

171. 3-Dehydrosphinganine Reductase, EC 1.1.1.102
   Hydrogen Ion + NADPH + 3-Dehydrosphinganine → NADP + Sphinganine  (cytosol)
   Genes: KDSR

172. Dihydrosphingosine N-Acyltransferase
   Sphinganine + R Total Coenzyme A → Hydrogen Ion + CoA + Dihydroceramide  (cytosol)

173. Dihydroceramide Desaturase
   NADP + Dihydroceramide → Hydrogen Ion + NADPH + N-Acylsphingosine  (cytosol)
   Genes: DEGS1 or DEGS1 or DEGS2

174. Ceramide Kinase
   ATP + N-Acylsphingosine → Hydrogen Ion + ADP + Ceramide 1-Phosphate  (cytosol)
   Genes: CERK or CERK

175. Serine C-Palmitoyltransferase, EC 2.3.1.50
   Hydrogen Ion + L-Serine + Palmityl-CoA → CO2 + 3-Dehydrosphinganine + CoA  (cytosol)
   Genes: SPTLC1 and SPTLC2 and SPTLC3

176. S-Adenosyl-L-Methionine:Methylethanolamine Phosphate N-Methyltransferase, EC 2.1.1.103
   S-Adenosylmethionine + N-Methylethanolaminium Phosphate ⇌ 2 Hydrogen Ion + S-Adenosylhomocysteine + Phosphodimethylethanolamine  (cytosol)

177. S-Adenosyl-L-Methionine:Phosphodimethylethanolamine N-Methyltransferase, EC 2.1.1.103
   S-Adenosylmethionine + Phosphodimethylethanolamine ⇌ S-Adenosylhomocysteine + Phosphorylcholine  (cytosol)

178. Hexadecanal:NADP+ Delta2-Oxidoreductase
   Hydrogen Ion + NADPH + Hexadecenal → NADP + Palmitaldehyde  (cytosol)

179. Sphingomyelin Synthase (Homo Sapiens)
   Phosphatidylcholine + N-Acylsphingosine → Diglyceride + Sphingomyelin  (cytosol)
   Genes: SGMS1

180. Sphingomyelin Phosphodiesterase, EC 3.1.4.12
   H2O + Sphingomyelin → Hydrogen Ion + N-Acylsphingosine + Phosphorylcholine  (cytosol)
   Genes: SMPD3 or SMPD2 or SMPD4 or SMPD1 or ENPP7

181. Ceramide Glucosyltransferase, EC 2.4.1.80
   N-Acylsphingosine + Uridine diphosphate glucose → Hydrogen Ion + Uridine 5'-diphosphate + D-Glucosyl-N-Acylsphingosine  (cytosol)
   Genes: UGCG

182. Glucosylceramidase
   H2O + D-Glucosyl-N-Acylsphingosine → D-Glucose + N-Acylsphingosine  (cytosol)
   Genes: GBA1 or GBA1 or GBA1 or GBA1 or GBA1

183. Sphingolipid Long Chain Base Kinase (Sphinganine), EC 2.7.1.91
   ATP + Sphinganine → Hydrogen Ion + ADP + Sphinganine 1-phosphate  (cytosol)
   Genes: SPHK2 or SPHK1

184. 3-Sn-Phosphatidate Phosphohydrolase Sphingolipid Metabolism, EC 3.1.3.4
   H2O + Sphinganine 1-phosphate → Phosphate + Sphinganine  (cytosol)
   Genes: PLPP1 or SGPP1 or PLPP2 or PLPP3 or SGPP2

185. Sphinganine-1-Phosphate Palmitaldehyde-Lyase Sphingolipid Metabolism
   Sphingosine 1-phosphate → O-Phosphoethanolamine + Hexadecenal  (cytosol)
   Genes: SGPL1

186. "Beta-Galactosidase, Lysosomal"
   H2O + Ganglioside Gm1 → D-Galactose + Ganglioside GM2 (d18:1/12:0)  (compartment l)
   Genes: (CTSA) and (GLB1) and (GALNS) and (NEU1) and (PSAP) or (CTSA) and (GLB1) and (GALNS) and (NEU1) and (GM2A) or (CTSA) and (GLB1) and (PSAP) or (CTSA) and (GLB1) and (GM2A)

187. "Hexosaminidase A, Lysosomal"
   H2O + Ganglioside GM2 (d18:1/12:0) → N-Acetylgalactosamine + Ganglioside GM3 (d18:1/12:0)  (compartment l)
   Genes: HEXA and HEXB and GM2A

188. "Sialidase, Lysosomal (Neu1)"
   H2O + Ganglioside GM3 (d18:1/12:0) → N-Acetylneuraminic acid + Galactosyl Glucosyl Ceramide  (compartment l)
   Genes: GLB1 and NEU1 and CTSA and GALNS

189. HMR_0765, EC 2.4.1.-
   D-Glucosyl-N-Acylsphingosine + Uridine diphosphategalactose → Hydrogen Ion + Uridine 5'-diphosphate + Galactosyl Glucosyl Ceramide  (endoplasmic reticulum)
   Genes: GLT8D1 or B4GALT7 or PIGV or PIGB or POMGNT1 or B4GALT1 or UGGT2 or GALNTL5 or GALNT7 or B4GALT2 or A4GNT or B4GALT6 or PIGZ or GLT8D2 or B4GALT4 or GCNT7 or STT3A or UGGT1 or B4GALNT3 or PIGM or OGT or GBGT1 or B3GNT7 or B4GALT5 or B4GALT3 or B3GALT2 or B3GALNT2 or POGLUT1 or STT3B or B4GALNT2 or MGAT5B or B3GNT2 or B3GALT1 or FUT9 or POFUT3 or QTGAL or B3GNT4 or B3GNT5 or B3GNT8 or B3GNT3 or FUT7 or B4GALNT4 or B3GALT5 or B3GLCT or ALG1L1P or FUT4 or POFUT4 or B3GNT6 or GLT6D1 or MGAT4D or GCNT2P1 or B3GNT9 or ALG1L2

Subsystem: Sphingolipid metabolism